# Ribosome - Corynebacterium ulcerans 210932
KEGG pathway cun03010
Organism: Corynebacterium ulcerans 210932 (Prokaryotes > Bacteria > Actinomycetota > Corynebacterium)
The steps and any description are KEGG's general ones. This genome's genes are matched to them by orthology.
Class: Genetic Information Processing > Translation

Genes
* rpsA (Cul210932_1036): 30S ribosomal protein S1 [K02945]
* rpsB (Cul210932_1491): 30S ribosomal protein S2 [K02967]
* rpsC (Cul210932_0422): 30S ribosomal protein S3 [K02982]
* rpsD (Cul210932_0461): 30S ribosomal protein S4 [K02986]
* rpsE (Cul210932_0441): 30S ribosomal protein S5 [K02988]
* rpsF (Cul210932_2250): 30S ribosomal protein S6 [K02990]
* rpsG (Cul210932_0403): 30S ribosomal protein S7 [K02992]
* rpsH (Cul210932_0438): 30S ribosomal protein S8 [K02994]
* rpsI (Cul210932_0475): 30S ribosomal protein S9 [K02996]
* rpsJ (Cul210932_0415): 30S ribosomal protein S10 [K02946]
* rpsK (Cul210932_0460): 30S ribosomal protein S11 [K02948]
* rpsL (Cul210932_0402): 30S ribosomal protein S12 [K02950]
* rpsM (Cul210932_0459): 30S ribosomal protein S13 [K02952]
* rpsN (Cul210932_0734): 30S ribosomal protein S14 [K02954]
* rpsO (Cul210932_1448): 30S ribosomal protein S15 [K02956]
* rpsP (Cul210932_1514): 30S ribosomal protein S16 [K02959]
* rpsQ (Cul210932_0425): 30S ribosomal protein S17 [K02961]
* rpsR (Cul210932_0733): 30S ribosomal protein S18 [K02963]
* rpsS (Cul210932_0420): 30S ribosomal protein S19 [K02965]
* rspT (Cul210932_1745): 30S ribosomal protein S20 [K02968]
* rplA (Cul210932_0372): 50S ribosomal protein L1 [K02863]
* rplB (Cul210932_0419): 50S ribosomal protein L2 [K02886]
* rplD1 (Cul210932_0416): 50S ribosomal protein L4 [K02906]
* rplD2 (Cul210932_0417): 50S ribosomal protein L4 [K02926]
* rplE (Cul210932_0432): 50S ribosomal protein L5 [K02931]
* rplF (Cul210932_0439): 50S ribosomal protein L6 [K02933]
* rplL (Cul210932_0377): 50S ribosomal protein L7/L12 [K02935]
* rplI (Cul210932_2248): 50S ribosomal protein L9 [K02939]
* rplJ (Cul210932_0376): 50S ribosomal protein L10 [K02864]
* rplK (Cul210932_0371): 50S ribosomal protein L11 [K02867]
* rplM (Cul210932_0474): 50S ribosomal protein L13 [K02871]
* rplN (Cul210932_0430): 50S ribosomal protein L14 [K02874]
* rplO (Cul210932_0443): 50S ribosomal protein L15 [K02876]
* rplP (Cul210932_0423): 50S ribosomal protein L16 [K02878]
* rplQ (Cul210932_0463): 50S ribosomal protein L17 [K02879]
* rplR (Cul210932_0440): 50S ribosomal protein L18 [K02881]
* lpS (Cul210932_1507): 50S ribosomal protein L19 [K02884]
* rplT (Cul210932_1048): 50S ribosomal protein L20 [K02887]
* rplU (Cul210932_1763): 50S ribosomal protein L21 [K02888]
* rplV (Cul210932_0421): 50S ribosomal protein L22 [K02890]
* rplW (Cul210932_0418): 50S ribosomal protein L23 [K02892]
* rplX (Cul210932_0431): 50S ribosomal protein L24 [K02895]
* rplY (Cul210932_0783): 50S ribosomal protein L25 [K02897]
* rpmA (Cul210932_1762): 50S ribosomal protein L27 [K02899]
* rpmB (Cul210932_0736): 50S ribosomal protein L28 [K02902]
* rpmC (Cul210932_0424): 50S ribosomal protein L29 [K02904]
* rpmD (Cul210932_0442): 50S ribosomal protein L30 [K02907]
* rpmE (Cul210932_0737): 50S ribosomal protein L31 type B [K02909]
* rpmF (Cul210932_0738): 50S ribosomal protein L32 [K02911]
* rpmG (Cul210932_0735): 50S ribosomal protein L33 [K02913]
* rpmH (Cul210932_2343): 50S ribosomal protein L34 [K02914]
* rpmI (Cul210932_1047): 50S ribosomal protein L35 [K02916]
* rpmJ (Cul210932_1858): 50S ribosomal protein L36 [K02919]
* Cul210932_0662: 16S ribosomal RNA [K01977]
* Cul210932_1064: 16S ribosomal RNA [K01977]
* Cul210932_2230: 16S ribosomal RNA [K01977]
* Cul210932_1879: 16S ribosomal RNA [K01977]
* Cul210932_0663: 23S ribosomal RNA [K01980]
* Cul210932_2229: 23S ribosomal RNA [K01980]
* Cul210932_1878: 23S ribosomal RNA [K01980]
* Cul210932_1065: 23S ribosomal RNA [K01980]
* Cul210932_1066: 5S ribosomal RNA [K01985]
* Cul210932_1877: 5S ribosomal RNA [K01985]
* Cul210932_2228: 5S ribosomal RNA [K01985]
* Cul210932_0664: 5S ribosomal RNA [K01985]
